Ascorbate and aldarate metabolism in Lacticaseibacillus rhamnosus
Subsystem of Lactobacillus rhamnosus strain ASCC 290 (Tjmoutinho/Lactobacillus), a genome-scale metabolic model of Lacticaseibacillus rhamnosus. It holds 3 reactions and 4 genes.
The model file names no subsystems; reactions are grouped by the subsystem or pathway that their identifiers have in BiGG, VMH, KEGG or MetaCyc, so a group may be only a fragment of its pathway.

- D-Mucic acid => H2O + 5-Dehydro-4-deoxy-D-glucarate in the cytosol. galactarate hydro-lyase (5-dehydro-4-deoxy-D-glucarate-forming) (EC 4.2.1.42), encoded by 47715_._129_._peg_._1794.
- H2O + L-Ascorbate 6-phosphate => 3-keto-L-gulonate-6-phosphate in the cytosol. L-ascorbate 6-phosphate lactonase (EC 3.1.1.-), encoded by 47715_._129_._peg_._249 or 47715_._129_._peg_._2490.
- Phosphate + H+ + GDP-L-galactose <=> GDP + L-Galactose 1-phosphate in the cytosol. rxn07493 (EC 2.7.7.-, 2.7.7.69), encoded by 47715_._129_._peg_._1155.

Genes: 47715_._129_._peg_._1794, 47715_._129_._peg_._249, 47715_._129_._peg_._2490, 47715_._129_._peg_._1155